One subsystem of Model Exported from COBRA Toolbox (emilpaulitz/PCM), a genome-scale metabolic model of an organism or community that the file does not name: 4 reactions and 1 gene.

reaction | equation | compartment | EC | gene rule | PMID
2-isopentenyl-diphosphate:AMP delta2-isopentenyltransferase | Adenosine 5-monophosphate + 2 H+, proton + Dimethylallyl_diphosphate → Diphosphate, Pyrophosphate + N6-Prenyladenosine 5'-phosphate | chloroplast | 2.5.1.27 | EZV62_018696 | -
isopentenyladenosine-5'-monophosphate,NADPH---hemoprotein reductase:oxygen oxidoreductase (trans-zeatin-riboside-monophosphate-forming) | O2, oxygen + H+, proton + [Reduced NADPH---hemoprotein reductase] + N6-Prenyladenosine 5'-phosphate ⇌ H2O, water + [Oxidized NADPH---hemoprotein reductase] + trans-Zeatin riboside monophosphate | chloroplast | 1.14.13.- | - | -
trans-Zeatin riboside monophosphate dephosphorylation | H2O, water + trans-Zeatin riboside monophosphate ⇌ Orthophosphate + 2 H+, proton + trans-Zeatin riboside | chloroplast | - | - | -
trans-zeatin riboside transporter, precursor for zeatin/cytokininin production | trans-Zeatin riboside [chloroplast] → trans-Zeatin riboside [cytosol] | several | - | - | -

Subsystem: cytokinin biosynthesis